Cardiolipin Biosynthesis CL(15:0/18:1(11Z)/20:4(8Z,11Z,14Z,17Z)/22:1(13Z)) (SMP0098100, PW099123)

Organism: Drosophila melanogaster
Category: Metabolite Pathway / Metabolic

Summary
Cardiolipin (CL) is an important component of the inner mitochondrial membrane where it constitutes about 20% of the total lipid composition. It is essential for the optimal function of numerous enzymes that are involved in mitochondrial energy metabolism (Wikipedia). Cardiolipin biosynthesis occurs mainly in the mitochondria, but there also exists an alternative synthesis route for CDP-diacylglycerol that takes place in the endoplasmic reticulum. This second route may supplement this pathway. All membrane-localized enzymes are coloured dark green in the image. First, dihydroxyacetone phosphate (or glycerone phosphate) from glycolysis is used by the cytosolic enzyme glycerol-3-phosphate dehydrogenase [NAD(+)] to synthesize sn-glycerol 3-phosphate. Second, the mitochondrial outer membrane enzyme glycerol-3-phosphate acyltransferase esterifies an acyl-group to the sn-1 position of sn-glycerol 3-phosphate to form 1-acyl-sn-glycerol 3-phosphate (lysophosphatidic acid or LPA). Third, the enzyme 1-acyl-sn-glycerol-3-phosphate acyltransferase converts LPA into phosphatidic acid (PA or 1,2-diacyl-sn-glycerol 3-phosphate) by esterifying an acyl-group to the sn-2 position of the glycerol backbone. PA is then transferred to the inner mitochondrial membrane to continue cardiolipin synthesis. Fourth, magnesium-dependent phosphatidate cytidylyltransferase catalyzes the conversion of PA into CDP-diacylglycerol. Fifth, CDP-diacylglycerol--glycerol-3-phosphate 3-phosphatidyltransferase synthesizes phosphatidylglycerophosphate (PGP). Sixth, phosphatidylglycerophosphatase and protein-tyrosine phosphatase dephosphorylates PGP to form phosphatidylglycerol (PG). Last, cardiolipin synthase catalyzes the synthesis of cardiolipin by transferring a phosphatidyl group from a second CDP-diacylglycerol to PG. It requires a divalent metal cation cofactor.

Reactions
1. NADH + Dihydroxyacetone phosphate + Hydrogen Ion => NAD + Glycerol 3-phosphate; catalysed by Glycerol-3-phosphate dehydrogenase [NAD(+)], cytoplasmic (Gpdh)
2. Pentadecanoyl-CoA + Glycerol 3-phosphate => Coenzyme A + LPA(15:0/0:0); catalysed by BcDNA.GH07066 (mino)
3. LPA(15:0/0:0) + cis-Vaccenoyl-CoA => Coenzyme A + PA(15:0/18:1(11Z)); catalysed by 1-acyl-sn-glycerol-3-phosphate acyltransferase (Agpat1)
4. Transport: PA(15:0/18:1(11Z)) [Mitochondrial Outer Membrane] => PA(15:0/18:1(11Z)) [Mitochondrial Inner Membrane]
5. Cytidine triphosphate + PA(15:0/18:1(11Z)) => Pyrophosphate + CDP-DG(15:0/18:1(11Z)); catalysed by Phosphatidate cytidylyltransferase (CdsA-RA); EC 2.7.7.41
6. Glycerol 3-phosphate + CDP-DG(15:0/18:1(11Z)) => Cytidine monophosphate + PGP(15:0/18:1(11Z)); catalysed by CDP-diacylglycerol--glycerol-3-phosphate 3-phosphatidyltransferase (PL D); EC 2.7.8.5
7. Water + PGP(15:0/18:1(11Z)) => PG(15:0/18:1(11Z)) + Phosphate; catalysed by Phosphatidylglycerophosphatase and protein-tyrosine phosphatase 1 (PTPMT1)
8. CDP-DG(20:4(8Z,11Z,14Z,17Z)/22:1(13Z)) + PG(15:0/18:1(11Z)) => Cytidine monophosphate + CL(15:0/18:1(11Z)/20:4(8Z,11Z,14Z,17Z)/22:1(13Z)); catalysed by Probable cardiolipin synthase (CMP-forming) (CLS)

Linked pathways
Glycolysis via Dihydroxyacetone phosphate

Proteins
Phosphatidate cytidylyltransferase (CdsA-RA, B6IDT4); BcDNA.GH07066 (mino, Q9Y137); 1-acyl-sn-glycerol-3-phosphate acyltransferase (Agpat1, Q9VYJ4); Glycerol-3-phosphate dehydrogenase [NAD(+)], cytoplasmic (Gpdh, Q9VML0); CDP-diacylglycerol--glycerol-3-phosphate 3-phosphatidyltransferase (PL D, Q9VE36); Phosphatidylglycerophosphatase and protein-tyrosine phosphatase 1 (PTPMT1, Q9VCI6); Probable cardiolipin synthase (CMP-forming) (CLS, Q9VBN4)

Metabolites
CDP-DG(15:0/18:1(11Z)); CDP-DG(20:4(8Z,11Z,14Z,17Z)/22:1(13Z)); CL(15:0/18:1(11Z)/20:4(8Z,11Z,14Z,17Z)/22:1(13Z)); Coenzyme A; Cytidine monophosphate; Cytidine triphosphate; Dihydroxyacetone phosphate; Glycerol 3-phosphate; Hydrogen Ion; LPA(15:0/0:0); NAD; NADH; PA(15:0/18:1(11Z)); PG(15:0/18:1(11Z)); PGP(15:0/18:1(11Z)); Pentadecanoyl-CoA; Phosphate; Pyrophosphate; Water; cis-Vaccenoyl-CoA

References
PMID 21676256, PMID 22409430, PMID 21985965, PMID 10731132, PMID 12537568, PMID 12537572